Drug metabolism in Campylobacter jejuni subsp jejuni ICDCCJ07002
Subsystem of AGORA2 Campylobacter jejuni subsp jejuni ICDCCJ07002, a genome-scale metabolic model of Campylobacter jejuni subsp jejuni ICDCCJ07002, version 2.01. It holds 5 reactions and 2 genes.

1. Chloramphenicol Microbiota nitroreduction
   Chloramphenicol + H+ + NADPH ⇌ H2O + NADP+ + Nitrosochloramphenicol  (cytosol)
   Genes: 1295394.3.309.peg or 1295394.3.310.peg

2. Cytochrome Cbb3 oxidase (Ubiquinol), periplasmatic
   4 H+ [cytosol] + 0.5 O2 [cytosol] + Ubiquinol-8 [cytosol] → H2O [cytosol] + 4 H+ [periplasm] + Ubiquinone-8 [cytosol]

3. Clonazepam Microbiota nitroreduction
   Clonazepam + 3 H+ + 3 NADPH ⇌ 7-Aminoclonazepam + 2 H2O + 3 NADP+  (cytosol)
   Genes: 1295394.3.309.peg or 1295394.3.310.peg

4. H+/K+ Gastric/Non-Gastric P-ATPase And ABC ATPase, periplasmatic, EC 3.6.3.10, 3.6.3.12
   ATP [cytosol] + H2O [cytosol] + potassium [periplasm] → ADP [cytosol] + H+ [periplasm] + potassium [cytosol] + phosphate [cytosol]

5. Nitrazepam Microbiota nitroreduction
   3 H+ + 3 NADPH + Nitrazepam, Benzalin, Neozepam ⇌ 7-Amino Nitrozepam + 2 H2O + 3 NADP+  (cytosol)
   Genes: 1295394.3.309.peg or 1295394.3.310.peg